One subsystem of BiGGr 562_59215, a genome-scale metabolic model of Escherichia coli (genome 562.59215): 128 reactions and 78 genes.
The model file names no subsystems; reactions are grouped by the subsystem or pathway that their identifiers have in BiGG, VMH, KEGG or MetaCyc, so a group may be only a fragment of its pathway.

1. Ap5A hydrolase, EC 3.6.1.61
   P(1),P(5)-bis(5'-adenosyl) pentaphosphate(5-) + H2O -> ADP(3-) + ATP(4-) + 2 hydron  (cytosol)
   Genes: OOONHCIN_03600
   Rhea 30527

2. nucleoside-diphosphate kinase (ATP:dGDP), EC 2.7.4.6
   ATP(4-) + dGDP(3-) <-> ADP(3-) + dGTP(4-)  (cytosol)
   Genes: OOONHCIN_03117 or OOONHCIN_00663
   Rhea 27690

3. nucleoside-diphosphate kinase (ATP:dUDP), EC 2.7.4.6
   ATP(4-) + dUDP(3-) <-> ADP(3-) + dUTP(4-)  (cytosol)
   Genes: OOONHCIN_03117 or OOONHCIN_00663
   Rhea 28582

4. nucleoside-diphosphate kinase (ATP:dADP), EC 2.7.4.6
   ATP(4-) + dADP(3-) <-> ADP(3-) + dATP(4-)  (cytosol)
   Genes: OOONHCIN_03117 or OOONHCIN_00663
   Rhea 27674

5. adentylate kinase (ITP)
   adenosine 5'-monophosphate(2-) + ITP(4-) <-> ADP(3-) + IDP(3-)  (cytosol)
   Genes: OOONHCIN_03117
   Rhea 29867

6. UMP kinase, EC 2.7.4.14, 2.7.4.22, 2.7.4.4
   ATP(4-) + uridine 5'-monophosphate(2-) <-> ADP(3-) + UDP(3-)  (cytosol)
   Genes: OOONHCIN_02614 or OOONHCIN_03428
   Rhea 24400

7. nucleoside-diphosphate kinase (ATP:dCDP), EC 2.7.4.6
   ATP(4-) + dCDP(3-) <-> ADP(3-) + dCTP(4-)  (cytosol)
   Genes: OOONHCIN_03117 or OOONHCIN_00663
   Rhea 27678

8. adenylate kinase, EC 2.7.4.3
   adenosine 5'-monophosphate(2-) + ATP(4-) <-> 2 ADP(3-)  (cytosol)
   Genes: OOONHCIN_03117
   Rhea 12973

9. nucleoside-diphosphate kinase (ATP:UDP), EC 2.7.4.6
   ATP(4-) + UDP(3-) <-> ADP(3-) + UTP(4-)  (cytosol)
   Genes: OOONHCIN_03117 or OOONHCIN_00663
   Rhea 25098

10. nucleoside-diphosphate kinase (ATP:CDP), EC 2.7.4.6
   ATP(4-) + CDP(3-) <-> ADP(3-) + CTP(4-)  (cytosol)
   Genes: OOONHCIN_00663 or OOONHCIN_03117
   Rhea 25237

11. nucleoside-diphosphate kinase (ATP:dTDP), EC 2.7.4.6
   ATP(4-) + dTDP(3-) <-> ADP(3-) + dTTP(4-)  (cytosol)
   Genes: OOONHCIN_03117 or OOONHCIN_00663
   Rhea 27682

12. deoxyguanylate kinase (dGMP:ATP), EC 2.7.4.12, 2.7.4.13, 2.7.4.8
   ATP(4-) + 2'-deoxyguanosine 5'-monophosphate(2-) <-> ADP(3-) + dGDP(3-)  (cytosol)
   Genes: OOONHCIN_04451
   Rhea 12697

13. dTMP kinase, EC 2.7.4.12, 2.7.4.13, 2.7.4.9
   ATP(4-) + dTMP(2-) <-> ADP(3-) + dTDP(3-)  (cytosol)
   Genes: OOONHCIN_02422
   Rhea 13517

14. nucleoside-diphosphate kinase (ATP:GDP), EC 2.7.4.6
   ATP(4-) + GDP(3-) <-> ADP(3-) + GTP(4-)  (cytosol)
   Genes: OOONHCIN_03117 or OOONHCIN_00663
   Rhea 27686

15. adentylate kinase (GTP), EC 2.7.4.10, 2.7.4.4
   adenosine 5'-monophosphate(2-) + GTP(4-) <-> ADP(3-) + GDP(3-)  (cytosol)
   Genes: OOONHCIN_03117
   Rhea 29863

16. cytidylate kinase (CMP), EC 2.7.4.14, 2.7.4.25
   ATP(4-) + cytidine 5'-monophosphate(2-) <-> ADP(3-) + CDP(3-)  (cytosol)
   Genes: OOONHCIN_02614
   Rhea 11600

17. cytidylate kinase (dCMP), EC 2.7.4.13, 2.7.4.14, 2.7.4.25
   ATP(4-) + 2'-deoxycytosine 5'-monophosphate(2-) <-> ADP(3-) + dCDP(3-)  (cytosol)
   Genes: OOONHCIN_02614
   Rhea 25094

18. guanylate kinase (GMP:ATP), EC 2.7.4.8
   ATP(4-) + guanosine 5'-monophosphate(2-) <-> ADP(3-) + GDP(3-)  (cytosol)
   Genes: OOONHCIN_04451
   Rhea 20780

19. deoxyadenylate kinase, EC 2.7.4.11, 2.7.4.13, 2.7.4.3
   ATP(4-) + 2'-deoxyadenosine 5'-monophosphate(2-) <-> ADP(3-) + dADP(3-)  (cytosol)
   Genes: OOONHCIN_03117
   Rhea 23100

20. nucleoside-diphosphatase (GDP), EC 3.6.1.42, 3.6.1.5, 3.6.1.6
   GDP(3-) + H2O -> guanosine 5'-monophosphate(2-) + hydron + phosphate  (cytosol)
   Genes: OOONHCIN_02386 or OOONHCIN_04362
   Rhea 22156

21. 5'-nucleotidase (GMP), EC 3.1.3.5
   guanosine 5'-monophosphate(2-) + H2O -> guanosine + phosphate  (cytosol)
   Genes: OOONHCIN_00454 or OOONHCIN_04132 or OOONHCIN_02935
   Rhea 27714

22. purine-nucleoside phosphorylase (Guanosine), EC 2.4.2.1, 2.4.2.15
   guanosine + phosphate <-> guanine + alpha-D-ribose 1-phosphate(2-)  (cytosol)
   Genes: OOONHCIN_03669
   Rhea 13233

23. guanine phosphoribosyltransferase, EC 2.4.2.22, 2.4.2.7, 2.4.2.8
   guanine + 5-O-phosphonato-alpha-D-ribofuranosyl diphosphate(5-) -> guanosine 5'-monophosphate(2-) + diphosphate(3-)  (cytosol)
   Genes: OOONHCIN_03478 or OOONHCIN_03287
   Rhea 25424

24. nicotinate-nucleotide adenylyltransferase, EC 2.7.7.1, 2.7.7.18
   ATP(4-) + hydron + nicotinate D-ribonucleotide(2-) <-> deamido-NAD(2-) + diphosphate(3-)  (cytosol)
   Genes: OOONHCIN_02968
   Rhea 22860

25. purine-nucleoside phosphorylase (Deoxyguanosine), EC 2.4.2.1, 2.4.2.4
   2'-deoxyguanosine + phosphate <-> 2-deoxy-alpha-D-ribose 1-phosphate(2-) + guanine  (cytosol)
   Genes: OOONHCIN_03669
   Rhea 27738

26. thymidine phosphorylase, EC 2.4.2.2, 2.4.2.4
   phosphate + thymidine <-> 2-deoxy-alpha-D-ribose 1-phosphate(2-) + thymine  (cytosol)
   Genes: OOONHCIN_03671
   Rhea 16037

27. purine-nucleoside phosphorylase (Deoxyinosine), EC 2.4.2.1, 2.4.2.4
   2'-deoxyinosine + phosphate <-> 2-deoxy-alpha-D-ribose 1-phosphate(2-) + hypoxanthine  (cytosol)
   Genes: OOONHCIN_03669
   Rhea 27750

28. hypoxanthine phosphoribosyltransferase (Hypoxanthine), EC 2.4.2.8
   hypoxanthine + 5-O-phosphonato-alpha-D-ribofuranosyl diphosphate(5-) -> IMP(2-) + diphosphate(3-)  (cytosol)
   Genes: OOONHCIN_03287 or OOONHCIN_03478
   Rhea 17973

29. 5'-nucleotidase (IMP), EC 3.1.3.5, 3.1.3.99
   H2O + IMP(2-) -> inosine + phosphate  (cytosol)
   Genes: OOONHCIN_00454 or OOONHCIN_04132
   Rhea 27718

30. purine-nucleoside phosphorylase (Inosine), EC 2.4.2.1, 2.4.2.15
   inosine + phosphate <-> hypoxanthine + alpha-D-ribose 1-phosphate(2-)  (cytosol)
   Genes: OOONHCIN_03669
   Rhea 27646

31. hypoxanthine dehydrogenase, EC 1.17.1.4
   H2O + hypoxanthine + NAD(1-) -> hydron + NADH(2-) + 7H-xanthine  (cytosol)
   Genes: GAP

32. Adenosine deaminase, EC 3.5.4.4
   adenosine + H2O + hydron -> inosine + ammonium  (cytosol)
   Genes: OOONHCIN_01896
   Rhea 24408

33. insosine kinase, EC 2.7.1.73
   ATP(4-) + inosine -> ADP(3-) + hydron + IMP(2-)  (cytosol)
   Genes: OOONHCIN_03114
   Rhea 21140

34. Deoxyadenosine deaminase, EC 3.5.4.4
   2'-deoxyadenosine + H2O + hydron -> 2'-deoxyinosine + ammonium  (cytosol)
   Genes: OOONHCIN_01896
   Rhea 28190

35. adenine deaminase, EC 3.5.4.2
   adenine + H2O + hydron -> hypoxanthine + ammonium  (cytosol)
   Genes: OOONHCIN_04428
   Rhea 23688

36. cytidine deaminase, EC 3.5.4.5
   cytidine + H2O + hydron -> ammonium + uridine  (cytosol)
   Genes: OOONHCIN_01097
   Rhea 16069

37. pyrimidine-nucleoside phosphorylase (uracil), EC 2.4.2.2, 2.4.2.3
   phosphate + uridine <-> alpha-D-ribose 1-phosphate(2-) + uracil  (cytosol)
   Genes: OOONHCIN_04596
   Rhea 24388

38. purine-nucleoside phosphorylase (Adenosine), EC 2.4.2.1
   adenosine + phosphate <-> adenine + alpha-D-ribose 1-phosphate(2-)  (cytosol)
   Genes: OOONHCIN_03669
   Rhea 27642

39. adenine phosphoribosyltransferase, EC 2.4.2.7, 2.4.2.8
   adenine + 5-O-phosphonato-alpha-D-ribofuranosyl diphosphate(5-) -> adenosine 5'-monophosphate(2-) + diphosphate(3-)  (cytosol)
   Genes: OOONHCIN_03122
   Rhea 16609

40. 5'-nucleotidase (AMP), EC 3.1.3.5
   adenosine 5'-monophosphate(2-) + H2O -> adenosine + phosphate  (cytosol)
   Genes: OOONHCIN_00454 or OOONHCIN_04132 or OOONHCIN_02935
   Rhea 29375

41. adenosine kinase, EC 2.7.1.20, 2.7.1.74
   adenosine + ATP(4-) -> ADP(3-) + adenosine 5'-monophosphate(2-) + hydron  (cytosol)
   Genes: OOONHCIN_03117
   Rhea 20824

42. AMP nucleosidase, EC 3.2.2.4
   adenosine 5'-monophosphate(2-) + H2O -> adenine + D-ribofuranose 5-phosphate(2-)  (cytosol)
   Genes: OOONHCIN_01336
   Rhea 20129

43. deoxycytidine deaminase, EC 3.5.4.5
   2'-deoxycytidine + H2O + hydron -> 2'-deoxyuridine + ammonium  (cytosol)
   Genes: OOONHCIN_01097
   Rhea 13433

44. deoxyuridine kinase (ATP:Deoxyuridine), EC 2.7.1.145, 2.7.1.21
   ATP(4-) + 2'-deoxyuridine -> ADP(3-) + dUMP(2-) + hydron  (cytosol)
   Genes: OOONHCIN_02293
   Rhea 28206

45. thymidylate synthase, EC 2.1.1.45
   dUMP(2-) + (6R)-5,10-methylenetetrahydrofolate(2-) -> dihydrofolate(2-) + dTMP(2-)  (cytosol)
   Genes: OOONHCIN_00353
   Rhea 12104

46. 5'-nucleotidase (dTMP), EC 3.1.3.35, 3.1.3.5, 3.1.3.89
   dTMP(2-) + H2O -> phosphate + thymidine  (cytosol)
   Genes: OOONHCIN_00454 or OOONHCIN_03680 or OOONHCIN_00934
   Rhea 11080

47. thymidine kinase (ATP:thymidine), EC 2.7.1.145, 2.7.1.21
   ATP(4-) + thymidine -> ADP(3-) + dTMP(2-) + hydron  (cytosol)
   Genes: OOONHCIN_02293
   Rhea 19129

48. dCTP deaminase, EC 3.5.4.13
   dCTP(4-) + H2O + hydron -> dUTP(4-) + ammonium  (cytosol)
   Genes: OOONHCIN_01277
   Rhea 22680

49. dUTP diphosphatase, EC 3.6.1.-, 3.6.1.23, 3.6.1.9
   dUTP(4-) + H2O -> dUMP(2-) + hydron + diphosphate(3-)  (cytosol)
   Genes: OOONHCIN_04459 or OOONHCIN_00973
   Rhea 10248

50. 5'-nucleotidase (dUMP), EC 3.1.3.5, 3.1.3.89
   dUMP(2-) + H2O -> 2'-deoxyuridine + phosphate  (cytosol)
   Genes: OOONHCIN_00454 or OOONHCIN_03680 or OOONHCIN_00934
   Rhea 29355

51. dihydrouracil dehydrogenase (NAD), EC 1.3.1.1
   5,6-dihydrouracil + NAD(1-) <-> hydron + NADH(2-) + uracil  (cytosol)
   Genes: OOONHCIN_01093 and OOONHCIN_01094
   Rhea 20189

52. 3-aminoacrylate hydrolase, EC 3.5.1.-
   (Z)-3-aminoacrylate + H2O + hydron -> 3-oxopropanoate + ammonium  (cytosol)
   Genes: OOONHCIN_02509
   Rhea 34947

53. malonic semialdehyde reductase, EC 1.1.1.-, 1.1.1.298
   hydron + 3-oxopropanoate + NADPH(4-) -> 3-hydroxypropionate + NADP(3-)  (cytosol)
   Genes: OOONHCIN_02510 or OOONHCIN_01923
   Rhea 26438

54. Pyruvate Kinase (Anaerobic, CTP forming), EC 2.7.1.40
   CDP(3-) + hydron + phosphonatoenolpyruvate -> CTP(4-) + pyruvate  (cytosol)
   Genes: OOONHCIN_01588
   Rhea 56952

55. Nucleoside triphosphate pyrophosphorylase (ctp), EC 3.6.1.65, 3.6.1.8, 3.6.1.9
   CTP(4-) + H2O -> cytidine 5'-monophosphate(2-) + hydron + diphosphate(3-)  (cytosol)
   Genes: OOONHCIN_01734 or OOONHCIN_00405
   Rhea 27762

56. 5'-nucleotidase (CMP), EC 3.1.3.5, 3.1.3.91
   cytidine 5'-monophosphate(2-) + H2O -> cytidine + phosphate  (cytosol)
   Genes: OOONHCIN_00454 or OOONHCIN_02935
   Rhea 29367

57. cytidine kinase (ATP), EC 2.7.1.213, 2.7.1.48
   ATP(4-) + cytidine -> ADP(3-) + cytidine 5'-monophosphate(2-) + hydron  (cytosol)
   Genes: OOONHCIN_01276
   Rhea 24674

58. CMP nucleosidase, EC 3.2.2.10
   cytidine 5'-monophosphate(2-) + H2O -> cytosine + D-ribofuranose 5-phosphate(2-)  (cytosol)
   Rhea 30075

59. Cytosine deaminase, EC 3.5.4.1
   cytosine + H2O + hydron -> ammonium + uracil  (cytosol)
   Genes: GAP
   Rhea 20605

60. uracil phosphoribosyltransferase, EC 2.4.2.9
   5-O-phosphonato-alpha-D-ribofuranosyl diphosphate(5-) + uracil -> diphosphate(3-) + uridine 5'-monophosphate(2-)  (cytosol)
   Genes: OOONHCIN_00684
   Rhea 13017

61. 5'-nucleotidase (UMP), EC 3.1.3.5
   H2O + uridine 5'-monophosphate(2-) -> phosphate + uridine  (cytosol)
   Genes: OOONHCIN_00454 or OOONHCIN_03680 or OOONHCIN_02935
   Rhea 29359

62. uridine kinase (GTP:Uridine), EC 2.7.1.48
   GTP(4-) + uridine -> GDP(3-) + hydron + uridine 5'-monophosphate(2-)  (cytosol)
   Genes: OOONHCIN_01276
   Rhea 27650

63. Pyruvate Kinase (Anaerobic, GTP forming), EC 2.7.1.40
   GDP(3-) + hydron + phosphonatoenolpyruvate -> GTP(4-) + pyruvate  (cytosol)
   Genes: OOONHCIN_01588
   Rhea 30295

64. Nucleoside triphosphate tripolyhydrolase
   GTP(4-) + H2O -> guanosine + triphosphate(4-)  (cytosol)
   Genes: OOONHCIN_03437
   Rhea 30559

65. guanosine kinase, EC 2.7.1.73
   ATP(4-) + guanosine -> ADP(3-) + guanosine 5'-monophosphate(2-) + hydron  (cytosol)
   Genes: OOONHCIN_03114
   Rhea 27710

66. Ap4A synthetase, EC 2.7.7
   2 ATP(4-) + hydron -> P(1),P(4)-bis(5'-adenosyl) tetraphosphate(4-) + diphosphate(3-)  (cytosol)
   Genes: OOONHCIN_00316
   Rhea 34935

67. Ap4A hydrolase, EC 3.6.1.41
   P(1),P(4)-bis(5'-adenosyl) tetraphosphate(4-) + H2O -> 2 ADP(3-) + 2 hydron  (cytosol)
   Genes: OOONHCIN_03600
   Rhea 24252

68. Pyruvate Kinase (Anaerobic, UTP forming), EC 2.7.1.40
   hydron + phosphonatoenolpyruvate + UDP(3-) -> pyruvate + UTP(4-)  (cytosol)
   Genes: OOONHCIN_01588
   Rhea 56948

69. Nucleoside triphosphate pyrophosphorylase (utp), EC 3.6.1.8, 3.6.1.9
   H2O + UTP(4-) -> hydron + diphosphate(3-) + uridine 5'-monophosphate(2-)  (cytosol)
   Genes: OOONHCIN_00405 or OOONHCIN_03987
   Rhea 29395

70. Pyruvate Kinase (Anaerobic, dTTP forming)
   dTDP(3-) + hydron + phosphonatoenolpyruvate -> dTTP(4-) + pyruvate  (cytosol)
   Genes: OOONHCIN_01588

71. Nucleoside triphosphate pyrophosphorylase (dttp), EC 3.6.1.19, 3.6.1.9
   dTTP(4-) + H2O -> dTMP(2-) + hydron + diphosphate(3-)  (cytosol)
   Genes: OOONHCIN_00405 or OOONHCIN_00973 or OOONHCIN_03987
   Rhea 28534

72. pyrimidine oxygenase
   hydron + NADH(2-) + dioxygen + uracil -> NAD(1-) + ureidoperacrylic acid  (cytosol)
   Genes: OOONHCIN_02511 and OOONHCIN_02506

73. xanthine dehydrogenase, EC 1.17.1.4
   H2O + NAD(1-) + 7H-xanthine -> hydron + NADH(2-) + 7H-purine-2,6,8-triol  (cytosol)
   Genes: GAP

74. dATP amine hydrolysis (spontaneous)
   dATP(4-) + H2O + hydron -> dITP(4-) + ammonium  (cytosol)
   Genes: none (spontaneous)

75. Nucleoside triphosphate pyrophosphorylase (ditp), EC 3.6.1.-, 3.6.1.66
   dITP(4-) + H2O -> 2'-deoxyinosine 5'-phosphate(2-) + hydron + diphosphate(3-)  (cytosol)
   Genes: OOONHCIN_00128
   Rhea 28342

76. 5'-nucleotidase (dIMP)
   2'-deoxyinosine 5'-phosphate(2-) + H2O -> 2'-deoxyinosine + phosphate  (cytosol)
   Genes: OOONHCIN_00454 or OOONHCIN_00934 or OOONHCIN_04132
   Rhea 29383

77. ATP amine hydrolysis (spontaneous), EC 3.5.4.17, 3.5.4.18
   ATP(4-) + H2O + hydron -> ITP(4-) + ammonium  (cytosol)
   Genes: none (spontaneous)
   Rhea 13037

78. nucleoside-triphosphatase (ITP), EC 3.6.1, 3.6.1.5
   H2O + ITP(4-) -> hydron + IDP(3-) + phosphate  (cytosol)
   Genes: OOONHCIN_00036 or OOONHCIN_03658
   Rhea 28330

79. GTP amine hydrolysis (spontaneous)
   GTP(4-) + H2O + hydron -> ammonium + XTP(4-)  (cytosol)
   Genes: none (spontaneous)

80. nucleoside-triphosphatase (XTP), EC 3.6.1
   H2O + XTP(4-) -> hydron + phosphate + XDP(3-)  (cytosol)
   Genes: OOONHCIN_03658
   Rhea 28406

81. carbamate deaminase, EC 3.5.1.110, 4.2.1.104
   carbamate + 2 hydron -> CO2 + ammonium  (cytosol)
   Genes: none (spontaneous)
   Rhea 15649

82. nucleoside-triphosphatase (dITP)
   dITP(4-) + H2O -> 2'-deoxyinosine 5'-diphosphate(3-) + hydron + phosphate  (cytosol)
   Genes: OOONHCIN_03658
   Rhea 30859

83. peroxyaminoacrylate reductase
   NADH(2-) + (Z)-3-aminoperacrylic acid -> (Z)-3-aminoacrylate + H2O + NAD(1-)  (cytosol)
   Genes: OOONHCIN_02508

84. peroxyureidoacrylate hydrolase, EC 3.5.1.110
   H2O + ureidoperacrylic acid -> carbamate + hydron + (Z)-3-aminoperacrylic acid  (cytosol)
   Genes: OOONHCIN_02507

85. nucleoside-triphosphatase (GTP), EC 3.6.1.15, 3.6.1.5, 3.6.5.1
   GTP(4-) + H2O -> GDP(3-) + hydron + phosphate  (cytosol)
   Genes: OOONHCIN_00036 or OOONHCIN_03715 or OOONHCIN_00476 or OOONHCIN_00087 or OOONHCIN_01066 or OOONHCIN_04333 or OOONHCIN_00048
   Rhea 19669

86. diguanylate cyclase
   2 GTP(4-) -> c-di-GMP(2-) + 2 diphosphate(3-)  (cytosol)
   Genes: OOONHCIN_02025 or OOONHCIN_01708 or OOONHCIN_01966 or (OOONHCIN_01273 and OOONHCIN_01275 and OOONHCIN_03215 and OOONHCIN_01363)
   Rhea 24898

87. nucleoside-triphosphatase (CTP), EC 3.6.1.15, 3.6.1.5
   CTP(4-) + H2O -> CDP(3-) + hydron + phosphate  (cytosol)
   Genes: OOONHCIN_00036
   Rhea 29387

88. nucleoside-diphosphatase (CDP), EC 3.6.1.5, 3.6.1.6
   CDP(3-) + H2O -> cytidine 5'-monophosphate(2-) + hydron + phosphate  (cytosol)
   Genes: OOONHCIN_04362
   Rhea 64880

89. purine-nucleoside phosphorylase (Xanthosine), EC 2.4.2.-, 2.4.2.1
   phosphate + xanthosine <-> alpha-D-ribose 1-phosphate(2-) + 7H-xanthine  (cytosol)
   Genes: GAP

90. xanthine phosphoribosyltransferase, EC 2.4.2.22, 2.4.2.8
   5-O-phosphonato-alpha-D-ribofuranosyl diphosphate(5-) + 7H-xanthine -> diphosphate(3-) + 5'-xanthylate(2-)  (cytosol)
   Genes: OOONHCIN_03287

91. 5'-nucleotidase (XMP), EC 3.1.3.5
   H2O + 5'-xanthylate(2-) -> phosphate + xanthosine  (cytosol)
   Genes: OOONHCIN_00454
   Rhea 28530

92. Xanthosine hydrolase, EC 3.2.2.1
   H2O + xanthosine -> D-ribofuranose + 7H-xanthine  (cytosol)
   Genes: OOONHCIN_03620

93. Inosine hydrolase, EC 3.2.2.1, 3.2.2.2, 3.2.2.8
   H2O + inosine -> hypoxanthine + D-ribofuranose  (cytosol)
   Genes: OOONHCIN_03620
   Rhea 16657

94. Nucleoside triphosphate pyrophosphorylase (dctp), EC 3.6.1.12, 3.6.1.65, 3.6.1.9
   dCTP(4-) + H2O -> 2'-deoxycytosine 5'-monophosphate(2-) + hydron + diphosphate(3-)  (cytosol)
   Genes: OOONHCIN_00973 or OOONHCIN_00405 or OOONHCIN_01734
   Rhea 22636

95. 5'-nucleotidase (dCMP), EC 3.1.3.5, 3.1.3.89
   2'-deoxycytosine 5'-monophosphate(2-) + H2O -> 2'-deoxycytidine + phosphate  (cytosol)
   Genes: OOONHCIN_00454 or OOONHCIN_00934
   Rhea 29363

96. nucleoside-diphosphatase (UDP), EC 3.1.3.2, 3.6.1.5, 3.6.1.6
   H2O + UDP(3-) -> hydron + phosphate + uridine 5'-monophosphate(2-)  (cytosol)
   Genes: OOONHCIN_04362
   Rhea 64876

97. Nucleoside triphosphate pyrophosphorylase (datp), EC 3.6.1.19, 3.6.1.9
   dATP(4-) + H2O -> 2'-deoxyadenosine 5'-monophosphate(2-) + hydron + diphosphate(3-)  (cytosol)
   Genes: OOONHCIN_01576 or OOONHCIN_00405
   Rhea 28334

98. 5'-nucleotidase (dAMP), EC 3.1.3.5, 3.1.3.89
   2'-deoxyadenosine 5'-monophosphate(2-) + H2O -> 2'-deoxyadenosine + phosphate  (cytosol)
   Genes: OOONHCIN_00454 or OOONHCIN_00934
   Rhea 29371

99. Nucleoside triphosphate pyrophosphorylase (dgtp), EC 3.6.1.-, 3.6.1.19, 3.6.1.9
   dGTP(4-) + H2O -> 2'-deoxyguanosine 5'-monophosphate(2-) + hydron + diphosphate(3-)  (cytosol)
   Genes: OOONHCIN_03553 or OOONHCIN_00405
   Rhea 28362

100. 5'-nucleotidase (dGMP), EC 3.1.3.5, 3.1.3.89
   2'-deoxyguanosine 5'-monophosphate(2-) + H2O -> 2'-deoxyguanosine + phosphate  (cytosol)
   Genes: OOONHCIN_00454 or OOONHCIN_00934 or OOONHCIN_04132
   Rhea 29379

101. Nucleoside triphosphate tripolyhydrolase, EC 3.1.5.1
   dGTP(4-) + H2O -> 2'-deoxyguanosine + triphosphate(4-)  (cytosol)
   Genes: OOONHCIN_03437
   Rhea 15193

102. Nucleoside triphosphate pyrophosphorylase (atp), EC 3.6.1.8, 3.6.1.9
   ATP(4-) + H2O -> adenosine 5'-monophosphate(2-) + hydron + diphosphate(3-)  (cytosol)
   Genes: OOONHCIN_00405 or OOONHCIN_02620
   Rhea 14245

103. adenylate cyclase, EC 4.6.1.1
   ATP(4-) -> 3',5'-cyclic AMP(1-) + diphosphate(3-)  (cytosol)
   Genes: OOONHCIN_04565
   Rhea 15389

104. 3',5'-cyclic-nucleotide phosphodiesterase, EC 3.1.4.17, 3.1.4.53
   3',5'-cyclic AMP(1-) + H2O -> adenosine 5'-monophosphate(2-) + hydron  (cytosol)
   Genes: OOONHCIN_01967 or OOONHCIN_00225
   Rhea 25277

105. Gp4G hydrolase
   P(1),P(4)-bis(5'-guanosyl) tetraphosphate(4-) + H2O -> 2 GDP(3-) + 2 hydron  (cytosol)
   Genes: OOONHCIN_03600
   Rhea 30203

106. nucleoside-triphosphatase (GTP) (periplasm), EC 3.6.1.15, 3.6.1.5, 3.6.5.1
   GTP(4-) + H2O -> GDP(3-) + hydron + phosphate  (periplasm)
   Genes: OOONHCIN_02538
   Rhea 19669

107. 5'-nucleotidase (dGMP), EC 3.1.3.5, 3.1.3.89
   2'-deoxyguanosine 5'-monophosphate(2-) + H2O -> 2'-deoxyguanosine + phosphate  (periplasm)
   Genes: OOONHCIN_04851 or OOONHCIN_03111
   Rhea 29379

108. 2',3'-cyclic-nucleotide phosphodiesterase (UMP) (periplasm), EC 3.1.4.16
   2',3'-cyclic UMP(1-) + H2O -> 3'-UMP(2-) + hydron  (periplasm)
   Genes: OOONHCIN_03818
   Rhea 27878

109. 3'-nucleotidase (UMP) (periplasm), EC 3.1.3.6
   3'-UMP(2-) + H2O -> phosphate + uridine  (periplasm)
   Genes: OOONHCIN_03818 or OOONHCIN_03217
   Rhea 27890

110. 2',3'-cyclic-nucleotide phosphodiesterase (CMP) (periplasm), EC 3.1.4.16
   2',3'-cyclic CMP(1-) + H2O -> 3'-CMP(2-) + hydron  (periplasm)
   Genes: OOONHCIN_03818
   Rhea 27882

111. 3'-nucleotidase (CMP) (periplasm), EC 3.1.3.6
   3'-CMP(2-) + H2O -> cytidine + phosphate  (periplasm)
   Genes: OOONHCIN_03818 or OOONHCIN_03217 or OOONHCIN_03217
   Rhea 27894

112. 2',3'-cyclic-nucleotide phosphodiesterase (GMP) (periplasm), EC 3.1.4.16
   2',3'-cyclic GMP(1-) + H2O -> guanosine 3'-monophosphate(2-) + hydron  (periplasm)
   Genes: OOONHCIN_03818
   Rhea 27858

113. 3'-nucleotidase (GMP) (periplasm), EC 3.1.3.6
   guanosine 3'-monophosphate(2-) + H2O -> guanosine + phosphate  (periplasm)
   Genes: OOONHCIN_03818 or OOONHCIN_03217
   Rhea 27862

114. 5'-nucleotidase (XMP), EC 3.1.3.5
   H2O + 5'-xanthylate(2-) -> phosphate + xanthosine  (periplasm)
   Genes: OOONHCIN_04851 or OOONHCIN_03111
   Rhea 28530

115. 5'-nucleotidase (dUMP), EC 3.1.3.5, 3.1.3.89
   dUMP(2-) + H2O -> 2'-deoxyuridine + phosphate  (periplasm)
   Genes: OOONHCIN_03111 or OOONHCIN_04851
   Rhea 29355

116. 5'-nucleotidase (UMP), EC 3.1.3.5
   H2O + uridine 5'-monophosphate(2-) -> phosphate + uridine  (periplasm)
   Genes: OOONHCIN_04851 or OOONHCIN_03111 or OOONHCIN_03217
   Rhea 29359

117. 5'-nucleotidase (dCMP), EC 3.1.3.5, 3.1.3.89
   2'-deoxycytosine 5'-monophosphate(2-) + H2O -> 2'-deoxycytidine + phosphate  (periplasm)
   Genes: OOONHCIN_03111 or OOONHCIN_04851
   Rhea 29363

118. 5'-nucleotidase (CMP), EC 3.1.3.5, 3.1.3.91
   cytidine 5'-monophosphate(2-) + H2O -> cytidine + phosphate  (periplasm)
   Genes: OOONHCIN_03111 or OOONHCIN_04851 or OOONHCIN_03217
   Rhea 29367

119. 5'-nucleotidase (dTMP), EC 3.1.3.35, 3.1.3.5, 3.1.3.89
   dTMP(2-) + H2O -> phosphate + thymidine  (periplasm)
   Genes: OOONHCIN_04851 or OOONHCIN_03111
   Rhea 11080

120. 5'-nucleotidase (dAMP), EC 3.1.3.5, 3.1.3.89
   2'-deoxyadenosine 5'-monophosphate(2-) + H2O -> 2'-deoxyadenosine + phosphate  (periplasm)
   Genes: OOONHCIN_03111 or OOONHCIN_04851
   Rhea 29371

121. 5'-nucleotidase (AMP), EC 3.1.3.5
   adenosine 5'-monophosphate(2-) + H2O -> adenosine + phosphate  (periplasm)
   Genes: OOONHCIN_03111 or OOONHCIN_04851 or OOONHCIN_03217
   Rhea 29375

122. 5'-nucleotidase (GMP), EC 3.1.3.5
   guanosine 5'-monophosphate(2-) + H2O -> guanosine + phosphate  (periplasm)
   Genes: OOONHCIN_03111 or OOONHCIN_04851 or OOONHCIN_03217
   Rhea 27714

123. 5'-nucleotidase (dIMP) (periplasm)
   2'-deoxyinosine 5'-phosphate(2-) + H2O -> 2'-deoxyinosine + phosphate  (periplasm)
   Genes: OOONHCIN_03111 or OOONHCIN_04851
   Rhea 29383

124. 2',3'-cyclic-nucleotide phosphodiesterase (AMP) (periplasm), EC 3.1.4.16
   2',3'-cyclic AMP(1-) + H2O -> 3'-AMP(2-) + hydron  (periplasm)
   Genes: OOONHCIN_03818
   Rhea 27886

125. 3'-nucleotidase (AMP) (periplasm), EC 3.1.3.6
   3'-AMP(2-) + H2O -> adenosine + phosphate  (periplasm)
   Genes: OOONHCIN_03818 or OOONHCIN_03217
   Rhea 27898

126. 5'-nucleotidase (IMP), EC 3.1.3.5, 3.1.3.99
   H2O + IMP(2-) -> inosine + phosphate  (periplasm)
   Genes: OOONHCIN_03111 or OOONHCIN_04851
   Rhea 27718

127. 3',5'-cyclic-nucleotide phosphodiesterase, EC 3.1.4.17, 3.1.4.35
   3',5'-cyclic GMP(1-) + H2O -> guanosine 5'-monophosphate(2-) + hydron  (cytosol)
   Genes: OOONHCIN_01967
   Rhea 16957

128. linear diguanylate phosphodiesterase
   pGpG(3-) + H2O -> 2 guanosine 5'-monophosphate(2-) + hydron  (cytosol)
   Genes: OOONHCIN_02241

Subsystem: Nucleotide Salvage Pathway